Valine, leucine, and isoleucine metabolism in Dysgonomonas mossii DSM 22836
Subsystem of EMBL GEMs Dysgonomonas mossii DSM 22836, a genome-scale metabolic model of Dysgonomonas mossii DSM 22836. It holds 15 reactions and 10 genes.
The model file names no subsystems; reactions are grouped by the subsystem or pathway that their identifiers have in BiGG, VMH, KEGG or MetaCyc, so a group may be only a fragment of its pathway.

reaction | equation | compartment | EC | gene rule | PMID
Acetolactate synthase | H+ + 2 Pyruvate => (S)-2-Acetolactate + CO2 | cytosol | 2.2.1.6 | ilvB [WP_006843974_1] and ilvN [WP_006843975_1] | -
Ketol-acid reductoisomerase (2,3-dihydroxy-3-methylbutanoate) | (R)-2,3-Dihydroxy-3-methylbutanoate + Nicotinamide adenine dinucleotide phosphate <=> (S)-2-Acetolactate + H+ + Nicotinamide adenine dinucleotide phosphate - reduced | cytosol | 1.1.1.86 | - | -
Dihydroxy-acid dehydratase (2,3-dihydroxy-3-methylbutanoate) | (R)-2,3-Dihydroxy-3-methylbutanoate => 3-Methyl-2-oxobutanoate + H2O | cytosol | 4.2.1.9 | ilvD [WP_006843973_1] | -
2-isopropylmalate synthase | 3-Methyl-2-oxobutanoate + Acetyl-CoA + H2O => 3-Carboxy-3-hydroxy-4-methylpentanoate + Coenzyme A + H+ | cytosol | 2.3.3.13 | HMPREF9456_RS07995 [WP_006842992_1] or HMPREF9456_RS08025 [WP_006842998_1] | -
2-isopropylmalate hydratase | 2-Isopropylmaleate + H2O <=> 3-Carboxy-3-hydroxy-4-methylpentanoate | cytosol | 4.2.1.33 | leuC [WP_006842995_1] or (leuD [WP_006842994_1] and leuC [WP_006842995_1]) | -
Valine transaminase | 2-Oxoglutarate + L-Valine <=> 3-Methyl-2-oxobutanoate + L-Glutamate | cytosol | 2.6.1.6 | HMPREF9456_RS16190 [WP_006844651_1] | -
Isoleucine transaminase | 2-Oxoglutarate + L-Isoleucine <=> (S)-3-Methyl-2-oxopentanoate + L-Glutamate | cytosol | 2.6.1.42 | HMPREF9456_RS16190 [WP_006844651_1] | -
Leucine transaminase | 2-Oxoglutarate + L-Leucine <=> 4-Methyl-2-oxopentanoate + L-Glutamate | cytosol | 2.6.1.67 | HMPREF9456_RS16190 [WP_006844651_1] | -
3-isopropylmalate dehydrogenase | 3-Carboxy-2-hydroxy-4-methylpentanoate + Nicotinamide adenine dinucleotide => 3-Carboxy-4-methyl-2-oxopentanoate + H+ + Nicotinamide adenine dinucleotide - reduced | cytosol | 1.1.1.85 | leuB [WP_006842990_1] | -
2-Oxo-4-methyl-3-carboxypentanoate decarboxylation | 3-Carboxy-4-methyl-2-oxopentanoate + H+ => 4-Methyl-2-oxopentanoate + CO2 | cytosol | 1.1.1.85 | none (spontaneous) | -
3-isopropylmalate dehydratase | 3-Carboxy-2-hydroxy-4-methylpentanoate <=> 2-Isopropylmaleate + H2O | cytosol | 4.2.1.33 | leuC [WP_006842995_1] or (leuD [WP_006842994_1] and leuC [WP_006842995_1]) | -
L-threonine deaminase | L-Threonine => 2-Oxobutanoate + Ammonium | cytosol | 4.3.1.19 | HMPREF9456_RS06825 [WP_006842759_1] | -
2-aceto-2-hydroxybutanoate synthase | 2-Oxobutanoate + H+ + Pyruvate => (S)-2-Aceto-2-hydroxybutanoate + CO2 | cytosol | 2.2.1.6 | ilvB [WP_006843974_1] and ilvN [WP_006843975_1] | -
Ketol-acid reductoisomerase (2-Acetolactate) | (S)-2-Aceto-2-hydroxybutanoate + H+ + Nicotinamide adenine dinucleotide phosphate - reduced <=> (R)-2,3-Dihydroxy-3-methylpentanoate + Nicotinamide adenine dinucleotide phosphate | cytosol | 1.1.1.86 | - | -
Dihydroxy-acid dehydratase (2,3-dihydroxy-3-methylpentanoate) | (R)-2,3-Dihydroxy-3-methylpentanoate => (S)-3-Methyl-2-oxopentanoate + H2O | cytosol | 4.2.1.9 | ilvD [WP_006843973_1] | -